Mus musculus (SchroederLabWSU/ecMMU1868-TPS): Eicosanoid metabolism
Organism: Mus musculus
198 reactions and 38 genes.

reaction | equation | compartment | EC | gene rule | PMID
HMR_1305_EXP_1: Prostaglandin-Endoperoxide Synthase | Arachidonate + 2 Oxygen => Prostaglandin-G2 | endoplasmic_reticulum | - | Ptgs2 | -
HMR_1307_EXP_1: Prostaglandin-Endoperoxide Synthase | 2 Prostaglandin-G2 => Oxygen + 2 Prostaglandin H2 | endoplasmic_reticulum | - | Ptgs2 | -
PGDIr_EXP_1: Prostaglandin-H2 D-isomerase [Precursor] | Prostaglandin H2 => Prostaglandin D2 | endoplasmic_reticulum | 5.3.99.2 | Ptgds | -
PGDIr_REV_EXP_1: Prostaglandin-H2 D-isomerase [Precursor] (reversible) | Prostaglandin D2 => Prostaglandin H2 | endoplasmic_reticulum | 5.3.99.2 | Ptgds | -
PGDIr_EXP_2: Prostaglandin-H2 D-isomerase [Precursor] | Prostaglandin H2 => Prostaglandin D2 | endoplasmic_reticulum | 5.3.99.2 | Hpgds | -
PGDIr_REV_EXP_2: Prostaglandin-H2 D-isomerase [Precursor] (reversible) | Prostaglandin D2 => Prostaglandin H2 | endoplasmic_reticulum | 5.3.99.2 | Hpgds | -
PGESr_EXP_1: Prostaglandin E synthase | Prostaglandin H2 => Prostaglandin E2 | endoplasmic_reticulum | 5.3.99.3 | Ptges2 | -
PGESr_REV_EXP_1: Prostaglandin E synthase (reversible) | Prostaglandin E2 => Prostaglandin H2 | endoplasmic_reticulum | 5.3.99.3 | Ptges2 | -
PGESr_EXP_2: Prostaglandin E synthase | Prostaglandin H2 => Prostaglandin E2 | endoplasmic_reticulum | 5.3.99.3 | Ptges | -
PGESr_REV_EXP_2: Prostaglandin E synthase (reversible) | Prostaglandin E2 => Prostaglandin H2 | endoplasmic_reticulum | 5.3.99.3 | Ptges | -
PGISr: Prostaglandin I2 synthase | Prostaglandin H2 => Prostaglandin I2 | endoplasmic_reticulum | 5.3.99.4 | Ptgis | -
PGISr_REV: Prostaglandin I2 synthase (reversible) | Prostaglandin I2 => Prostaglandin H2 | endoplasmic_reticulum | 5.3.99.4 | Ptgis | -
TXASr: Thromboxane-A synthase | Prostaglandin H2 => Thromboxane A2 | endoplasmic_reticulum | 5.3.99.5 | Tbxas1 | -
HMR_1315: HMR 1315 | Water + Thromboxane A2 => 9S,11,15S-Trihydroxy-Thromboxa-5Z,13E-Dien-1-Oic Acid | endoplasmic_reticulum | - | - | -
HMR_1315_REV: HMR 1315 (reversible) | 9S,11,15S-Trihydroxy-Thromboxa-5Z,13E-Dien-1-Oic Acid => Water + Thromboxane A2 | endoplasmic_reticulum | - | - | -
RE2958C: RE2958 | Water + Prostaglandin I2 => 6-Oxo-Prostaglandin F1Alpha | endoplasmic_reticulum | - | - | -
RE2958C_REV: RE2958 (reversible) | 6-Oxo-Prostaglandin F1Alpha => Water + Prostaglandin I2 | endoplasmic_reticulum | - | - | -
RE2079R: RE2079 | Prostaglandin D2 => Prostaglandin J2 + Water | endoplasmic_reticulum | - | - | -
RE2079R_REV: RE2079 (reversible) | Prostaglandin J2 + Water => Prostaglandin D2 | endoplasmic_reticulum | - | - | -
RE3524R: RE3524 | Prostaglandin D2 => Delta12-Prostaglandin J2 + Water | endoplasmic_reticulum | - | - | -
RE3421R_REV: RE3421 (reversible) | Delta12-Prostaglandin J2 => Prostaglandin J2 | endoplasmic_reticulum | - | - | -
RE3421R: RE3421 | Prostaglandin J2 => Delta12-Prostaglandin J2 | endoplasmic_reticulum | - | - | -
RE3524R_REV: RE3524 (reversible) | Delta12-Prostaglandin J2 + Water => Prostaglandin D2 | endoplasmic_reticulum | - | - | -
HMR_1307_EXP_2: Prostaglandin-Endoperoxide Synthase | 2 Prostaglandin-G2 => Oxygen + 2 Prostaglandin H2 | endoplasmic_reticulum | - | Ptgs1 | -
HMR_1305_EXP_2: Prostaglandin-Endoperoxide Synthase | Arachidonate + 2 Oxygen => Prostaglandin-G2 | endoplasmic_reticulum | - | Ptgs1 | -
HMR_1388_EXP_1: Arachidonate 15-Lipoxygenase | Dihomo-Gamma-Linolenate + Oxygen => 15-Hydroperoxyeicosa-8Z,11Z,13E-Trienoate | cytoplasm | - | Alox15 | -
RE3570C: RE3570 | 15-Hydroperoxyeicosa-8Z,11Z,13E-Trienoate => 15-Hydroxy-(8Z,11Z,13E)-Eicosatrienoate + Water | cytoplasm | - | - | -
RE3570C_REV: RE3570 (reversible) | 15-Hydroxy-(8Z,11Z,13E)-Eicosatrienoate + Water => 15-Hydroperoxyeicosa-8Z,11Z,13E-Trienoate | cytoplasm | - | - | -
HMR_1388_EXP_2: Arachidonate 15-Lipoxygenase | Dihomo-Gamma-Linolenate + Oxygen => 15-Hydroperoxyeicosa-8Z,11Z,13E-Trienoate | cytoplasm | - | Alox8 | -
HMR_1390_EXP_1: Prostaglandin-Endoperoxide Synthase | Dihomo-Gamma-Linolenate + 2 Oxygen => Prostaglandin G1 | cytoplasm | - | Ptgs2 | -
HMR_1390_EXP_2: Prostaglandin-Endoperoxide Synthase | Dihomo-Gamma-Linolenate + 2 Oxygen => Prostaglandin G1 | cytoplasm | - | Ptgs1 | -
LTC4Sr_EXP_1: Leukotriene C4 synthase | Reduced Glutathione + Leukotriene A4 => Leukotriene C4 | endoplasmic_reticulum | 4.4.1.20 | Ltc4s | -
GGT5r: Gamma-glutamyltransferase 5 | Water + Leukotriene C4 => L-Glutamate + Leukotriene D4 | endoplasmic_reticulum | 3.4.19.14 | Ggt5 | -
GGT5r_REV: Gamma-glutamyltransferase 5 (reversible) | L-Glutamate + Leukotriene D4 => Water + Leukotriene C4 | endoplasmic_reticulum | 3.4.19.14 | Ggt5 | -
LTC4Sr_EXP_2: Leukotriene C4 synthase | Reduced Glutathione + Leukotriene A4 => Leukotriene C4 | endoplasmic_reticulum | 4.4.1.20 | Mgst3 | -
LTC4Sr_EXP_3: Leukotriene C4 synthase | Reduced Glutathione + Leukotriene A4 => Leukotriene C4 | endoplasmic_reticulum | 4.4.1.20 | Mgst2 | -
P4504B1r: Cytochrome P450 4B1 | Arachidonate + Proton + Nicotinamide Adenine Dinucleotide Phosphate - Reduced + Oxygen => 12 Hydroxy Arachidonic Acid + Water + Nicotinamide Adenine Dinucleotide Phosphate | endoplasmic_reticulum | - | Cyp2f2 | -
P4504F121r: Cytochrome p450 4F12/4F2 | Arachidonate + Proton + Nicotinamide Adenine Dinucleotide Phosphate - Reduced + Oxygen => Water + Nicotinamide Adenine Dinucleotide Phosphate + W-Hydroxyl Arachidonic Acid | endoplasmic_reticulum | - | Cyp4f14 | -
P4504F122r_EXP_1: Cytochrome p450 4F12/4F2 | Proton + Leukotriene B4 + Nicotinamide Adenine Dinucleotide Phosphate - Reduced + Oxygen => Water + W-Hydroxyl Leukotriene B4 + Nicotinamide Adenine Dinucleotide Phosphate | endoplasmic_reticulum | - | Cyp4f13 | -
P450LTB4r: Cytochrome p450 leukotriene B4 | W-Hydroxyl Leukotriene B4 + Nicotinamide Adenine Dinucleotide Phosphate - Reduced + 1.5 Oxygen => 2 Water + W-Carboxy Leukotriene B4 + Nicotinamide Adenine Dinucleotide Phosphate | endoplasmic_reticulum | - | - | -
RE3012R_REV_EXP_1: Aldehyde Dehydrogenase (NAD+) (reversible) | 2 Proton + W-Carboxy Leukotriene B4 + Nicotinamide Adenine Dinucleotide - Reduced => 20-Oxo-Leukotriene B4 + Water + Nicotinamide Adenine Dinucleotide | endoplasmic_reticulum | - | Aldh3a2 | -
RE3011R_REV: Alcohol Dehydrogenase (reversible) | 20-Oxo-Leukotriene B4 + Proton + Nicotinamide Adenine Dinucleotide - Reduced => W-Hydroxyl Leukotriene B4 + Nicotinamide Adenine Dinucleotide | endoplasmic_reticulum | - | - | -
RE3011R: Alcohol Dehydrogenase | W-Hydroxyl Leukotriene B4 + Nicotinamide Adenine Dinucleotide => 20-Oxo-Leukotriene B4 + Proton + Nicotinamide Adenine Dinucleotide - Reduced | endoplasmic_reticulum | - | - | -
RE3012R_EXP_1: Aldehyde Dehydrogenase (NAD+) | 20-Oxo-Leukotriene B4 + Water + Nicotinamide Adenine Dinucleotide => 2 Proton + W-Carboxy Leukotriene B4 + Nicotinamide Adenine Dinucleotide - Reduced | endoplasmic_reticulum | - | Aldh3a2 | -
RE3012R_REV_EXP_2: Aldehyde Dehydrogenase (NAD+) (reversible) | 2 Proton + W-Carboxy Leukotriene B4 + Nicotinamide Adenine Dinucleotide - Reduced => 20-Oxo-Leukotriene B4 + Water + Nicotinamide Adenine Dinucleotide | endoplasmic_reticulum | - | Aldh3a1 | -
RE3012R_EXP_2: Aldehyde Dehydrogenase (NAD+) | 20-Oxo-Leukotriene B4 + Water + Nicotinamide Adenine Dinucleotide => 2 Proton + W-Carboxy Leukotriene B4 + Nicotinamide Adenine Dinucleotide - Reduced | endoplasmic_reticulum | - | Aldh3a1 | -
RE3016R: RE3016 | Water + Proton + W-Carboxy Leukotriene B4 => 20-Trihydroxy-Leukotriene-B4 | endoplasmic_reticulum | - | - | -
RE3016R_REV: RE3016 (reversible) | 20-Trihydroxy-Leukotriene-B4 => Water + Proton + W-Carboxy Leukotriene B4 | endoplasmic_reticulum | - | - | -
RE3017R: RE3017 | 20-Oxo-Leukotriene B4 + Water => 20-Dihydroxyleukotriene B4 | endoplasmic_reticulum | - | - | -
RE3015R_EXP_1: Leukotriene-B4 20-Monooxygenase | 20-Dihydroxyleukotriene B4 + Proton + Nicotinamide Adenine Dinucleotide Phosphate - Reduced + Oxygen => 20-Trihydroxy-Leukotriene-B4 + Water + Nicotinamide Adenine Dinucleotide Phosphate | endoplasmic_reticulum | - | Cyp4f18 | -
RE3015R_EXP_2: Leukotriene-B4 20-Monooxygenase | 20-Dihydroxyleukotriene B4 + Proton + Nicotinamide Adenine Dinucleotide Phosphate - Reduced + Oxygen => 20-Trihydroxy-Leukotriene-B4 + Water + Nicotinamide Adenine Dinucleotide Phosphate | endoplasmic_reticulum | - | Cyp4f13 | -
RE3015R_EXP_3: Leukotriene-B4 20-Monooxygenase | 20-Dihydroxyleukotriene B4 + Proton + Nicotinamide Adenine Dinucleotide Phosphate - Reduced + Oxygen => 20-Trihydroxy-Leukotriene-B4 + Water + Nicotinamide Adenine Dinucleotide Phosphate | endoplasmic_reticulum | - | Cyp4f39 | -
RE3017R_REV: RE3017 (reversible) | 20-Dihydroxyleukotriene B4 => 20-Oxo-Leukotriene B4 + Water | endoplasmic_reticulum | - | - | -
RE3014R_EXP_1: Leukotriene-B4 20-Monooxygenase | Proton + W-Hydroxyl Leukotriene B4 + Nicotinamide Adenine Dinucleotide Phosphate - Reduced + Oxygen => 20-Dihydroxyleukotriene B4 + Water + Nicotinamide Adenine Dinucleotide Phosphate | endoplasmic_reticulum | - | Cyp4f18 | -
RE3014R_EXP_2: Leukotriene-B4 20-Monooxygenase | Proton + W-Hydroxyl Leukotriene B4 + Nicotinamide Adenine Dinucleotide Phosphate - Reduced + Oxygen => 20-Dihydroxyleukotriene B4 + Water + Nicotinamide Adenine Dinucleotide Phosphate | endoplasmic_reticulum | - | Cyp4f13 | -
RE3014R_EXP_3: Leukotriene-B4 20-Monooxygenase | Proton + W-Hydroxyl Leukotriene B4 + Nicotinamide Adenine Dinucleotide Phosphate - Reduced + Oxygen => 20-Dihydroxyleukotriene B4 + Water + Nicotinamide Adenine Dinucleotide Phosphate | endoplasmic_reticulum | - | Cyp4f39 | -
P4504F122r_EXP_2: Cytochrome p450 4F12/4F2 | Proton + Leukotriene B4 + Nicotinamide Adenine Dinucleotide Phosphate - Reduced + Oxygen => Water + W-Hydroxyl Leukotriene B4 + Nicotinamide Adenine Dinucleotide Phosphate | endoplasmic_reticulum | - | Cyp4f18 | -
P4504F122r_EXP_3: Cytochrome p450 4F12/4F2 | Proton + Leukotriene B4 + Nicotinamide Adenine Dinucleotide Phosphate - Reduced + Oxygen => Water + W-Hydroxyl Leukotriene B4 + Nicotinamide Adenine Dinucleotide Phosphate | endoplasmic_reticulum | - | Cyp4f14 | -
P4504F81r: Cytochrome p450 4F8 | Arachidonate + Proton + Nicotinamide Adenine Dinucleotide Phosphate - Reduced + Oxygen => 18 Hydroxy Arachidonic Acid + Water + Nicotinamide Adenine Dinucleotide Phosphate | endoplasmic_reticulum | - | Cyp4f15 | -
PGSr_EXP_1: Prostaglandin G/H synthase | Arachidonate + Proton + Nicotinamide Adenine Dinucleotide Phosphate - Reduced + 2 Oxygen => Water + Nicotinamide Adenine Dinucleotide Phosphate + Prostaglandin H2 | endoplasmic_reticulum | - | Ptgs2 | -
PGSr_EXP_2: Prostaglandin G/H synthase | Arachidonate + Proton + Nicotinamide Adenine Dinucleotide Phosphate - Reduced + 2 Oxygen => Water + Nicotinamide Adenine Dinucleotide Phosphate + Prostaglandin H2 | endoplasmic_reticulum | - | Ptgs1 | -
RE3485C: Arachidonate 5-Lipoxygenase | Oxygen + Timnodonic Acid C20:5, N-3 => 5-Hydroperoxy-Epa | cytoplasm | - | - | -
RE3486C: RE3486 | 5-Hydroperoxy-Epa => Leukotriene A5 + Water | cytoplasm | - | - | -
RE3486C_REV: RE3486 (reversible) | Leukotriene A5 + Water => 5-Hydroperoxy-Epa | cytoplasm | - | - | -
RE3493C: RE3493 | 5-Hydroperoxy-Epa => (+-)-5-Hydroxy-6E,8Z,11Z,14Z,17Z-Eicosapentaenoic Acid + Water | cytoplasm | - | - | -
RE3493C_REV: RE3493 (reversible) | (+-)-5-Hydroxy-6E,8Z,11Z,14Z,17Z-Eicosapentaenoic Acid + Water => 5-Hydroperoxy-Epa | cytoplasm | - | - | -
RE3491C: Leukotriene-A4 Hydrolase | Leukotriene A5 + Water => Leukotriene B5 | cytoplasm | - | - | -
RE3491C_REV: Leukotriene-A4 Hydrolase (reversible) | Leukotriene B5 => Leukotriene A5 + Water | cytoplasm | - | - | -
RE3488C: Prostaglandin-Endoperoxide Synthase | Oxygen + Timnodonic Acid C20:5, N-3 => 15(S)-Hydroperoxy-Epe | cytoplasm | - | - | -
RE3488R_EXP_1: Prostaglandin-Endoperoxide Synthase | Oxygen + Timnodonic Acid C20:5, N-3 => 15(S)-Hydroperoxy-Epe | endoplasmic_reticulum | - | Ptgs1 | -
RE3488R_EXP_2: Prostaglandin-Endoperoxide Synthase | Oxygen + Timnodonic Acid C20:5, N-3 => 15(S)-Hydroperoxy-Epe | endoplasmic_reticulum | - | Ptgs2 | -
15KPROSTGF2c: Formation of 15-Keto-Prostaglandin F2A | Nicotinamide Adenine Dinucleotide + Prostaglandin F2Alpha => 15-Keto-Prostaglandin F2A + Proton + Nicotinamide Adenine Dinucleotide - Reduced | cytoplasm | - | Hpgd | -
15KPROSTGF2c_REV: Formation of 15-Keto-Prostaglandin F2A (reversible) | 15-Keto-Prostaglandin F2A + Proton + Nicotinamide Adenine Dinucleotide - Reduced => Nicotinamide Adenine Dinucleotide + Prostaglandin F2Alpha | cytoplasm | - | Hpgd | -
HMR_1325: HMR 1325 | Nicotinamide Adenine Dinucleotide + Prostaglandin F2Alpha => Proton + Nicotinamide Adenine Dinucleotide - Reduced + Prostaglandin H2 | cytoplasm | - | Akr1c18 | -
PGDI_EXP_1: Prostaglandin-H2 D-isomerase [Precursor] | Prostaglandin H2 => Prostaglandin D2 | cytoplasm | 5.3.99.2 | Ptgds | -
HMR_1329: (5Z, 13E)- (15S)-9Alpha, 11Alpha, 15-Trihydroxyprosta-5, 13-Dienoate:NADP+ 11-Oxidoreductase | Proton + Nicotinamide Adenine Dinucleotide Phosphate - Reduced + Prostaglandin D2 => Nicotinamide Adenine Dinucleotide Phosphate + Prostaglandin F2Alpha | cytoplasm | - | Akr1c18 | -
HMR_1329_REV: (5Z, 13E)- (15S)-9Alpha, 11Alpha, 15-Trihydroxyprosta-5, 13-Dienoate:NADP+ 11-Oxidoreductase (reversible) | Nicotinamide Adenine Dinucleotide Phosphate + Prostaglandin F2Alpha => Proton + Nicotinamide Adenine Dinucleotide Phosphate - Reduced + Prostaglandin D2 | cytoplasm | - | Akr1c18 | -
HMR_1332_REV: HMR 1332 (reversible) | Prostaglandin D2 => Prostaglandin J2 + Water | cytoplasm | - | - | -
HMR_1332: HMR 1332 | Prostaglandin J2 + Water => Prostaglandin D2 | cytoplasm | - | - | -
PGDI_REV_EXP_1: Prostaglandin-H2 D-isomerase [Precursor] (reversible) | Prostaglandin D2 => Prostaglandin H2 | cytoplasm | 5.3.99.2 | Ptgds | -
PGDI_EXP_2: Prostaglandin-H2 D-isomerase [Precursor] | Prostaglandin H2 => Prostaglandin D2 | cytoplasm | 5.3.99.2 | Hpgds | -
PGDI_REV_EXP_2: Prostaglandin-H2 D-isomerase [Precursor] (reversible) | Prostaglandin D2 => Prostaglandin H2 | cytoplasm | 5.3.99.2 | Hpgds | -
PGESc_EXP_1: Prostaglandin E synthase | Prostaglandin H2 => Prostaglandin E2 | cytoplasm | 5.3.99.3 | Ptges3 | -
CBR2: Carbonyl reductase [NADPH] 1 | Proton + Nicotinamide Adenine Dinucleotide Phosphate - Reduced + Prostaglandin E2 => Nicotinamide Adenine Dinucleotide Phosphate + Prostaglandin F2Alpha | cytoplasm | 1.1.1.189 | Cbr1 | -
RE2799C: Prostaglandin-F Synthase | Nicotinamide Adenine Dinucleotide Phosphate + Prostaglandin F2Alpha => Proton + Nicotinamide Adenine Dinucleotide Phosphate - Reduced + Prostaglandin H2 | cytoplasm | - | - | -
PGESc_EXP_2: Prostaglandin E synthase | Prostaglandin H2 => Prostaglandin E2 | cytoplasm | 5.3.99.3 | Ptges2 | -
HMR_1321_REV_EXP_1: HMR 1321 (reversible) | Prostaglandin E2 => Prostaglandin-A2 + Water | cytoplasm | - | Rpp14 | -
HMR_1321_EXP_1: HMR 1321 | Prostaglandin-A2 + Water => Prostaglandin E2 | cytoplasm | - | Rpp14 | -
HMR_1321_REV_EXP_2: HMR 1321 (reversible) | Prostaglandin E2 => Prostaglandin-A2 + Water | cytoplasm | - | Scarf2 | -
HMR_1321_EXP_2: HMR 1321 | Prostaglandin-A2 + Water => Prostaglandin E2 | cytoplasm | - | Scarf2 | -
RE2069C: RE2069 | Prostaglandin E2 => Prostaglandin-B2 + Water | cytoplasm | - | - | -
RE2069C_REV: RE2069 (reversible) | Prostaglandin-B2 + Water => Prostaglandin E2 | cytoplasm | - | - | -
RE3567C_REV: Prostaglandin-A1 Delta-Isomerase (reversible) | Prostaglandin-B2 => Prostaglandin-C2 | cytoplasm | - | - | -
RE3566C_REV: RE3566 (reversible) | Prostaglandin-C2 => Prostaglandin-A2 | cytoplasm | - | - | -
RE3566C: RE3566 | Prostaglandin-A2 => Prostaglandin-C2 | cytoplasm | - | - | -
RE3567C: Prostaglandin-A1 Delta-Isomerase | Prostaglandin-C2 => Prostaglandin-B2 | cytoplasm | - | - | -
PGESc_EXP_3: Prostaglandin E synthase | Prostaglandin H2 => Prostaglandin E2 | cytoplasm | 5.3.99.3 | Ptges | -
RE1077C_1: Thromboxane-A Synthase | Prostaglandin H2 => Malonic Dialdehyde + (12S)-12-hydroxyheptadeca-5,8,10-trienoic acid (12S-HHT) | cytoplasm | - | - | -
RE1077C_1_REV: Thromboxane-A Synthase (reversible) | Malonic Dialdehyde + (12S)-12-hydroxyheptadeca-5,8,10-trienoic acid (12S-HHT) => Prostaglandin H2 | cytoplasm | - | - | -
RE2799C_REV: Prostaglandin-F Synthase (reversible) | Proton + Nicotinamide Adenine Dinucleotide Phosphate - Reduced + Prostaglandin H2 => Nicotinamide Adenine Dinucleotide Phosphate + Prostaglandin F2Alpha | cytoplasm | - | - | -
RE3422C: RE3422 | Prostaglandin D2 => 15-Deoxy-Pgd2 + Water | cytoplasm | - | - | -
RE3422C_REV: RE3422 (reversible) | 15-Deoxy-Pgd2 + Water => Prostaglandin D2 | cytoplasm | - | - | -
HMR_1373_REV: HMR 1373 (reversible) | Prostaglandin J2 => Delta12-Prostaglandin J2 | cytoplasm | - | - | -
HMR_1373: HMR 1373 | Delta12-Prostaglandin J2 => Prostaglandin J2 | cytoplasm | - | - | -
RE2080C: RE2080 | Prostaglandin J2 => 15-Deoxy-Prostaglandin J2 + Water | cytoplasm | - | - | -
RE2080C_REV: RE2080 (reversible) | 15-Deoxy-Prostaglandin J2 + Water => Prostaglandin J2 | cytoplasm | - | - | -
RE3423C_REV: RE3423 (reversible) | 15-Deoxy-Prostaglandin J2 + Water => Delta12-Prostaglandin J2 | cytoplasm | - | - | -
RE3423C: RE3423 | Delta12-Prostaglandin J2 => 15-Deoxy-Prostaglandin J2 + Water | cytoplasm | - | - | -
ALOX12: Arachidonate 12-lipoxygenase | Arachidonate + Oxygen => 12-Hydroperoxyeicosa-5,8,10,14-tetraenoate | cytoplasm | - | Alox12 | -
ALOX15_EXP_1: Arachidonate 15-lipoxygenase | Arachidonate + Oxygen => 15S-Hydroperoxyeicosatetraenoate | cytoplasm | 1.13.11.33 | Alox8 | -
RE3490C: RE3490 | 15S-Hydroperoxyeicosatetraenoate => 15(S)-(15R)-15-Hydroxyeicosa-5Z,8Z,11Z,13E,17Z-Pentaenoate + Water | cytoplasm | - | - | -
RE3490C_REV: RE3490 (reversible) | 15(S)-(15R)-15-Hydroxyeicosa-5Z,8Z,11Z,13E,17Z-Pentaenoate + Water => 15S-Hydroperoxyeicosatetraenoate | cytoplasm | - | - | -
ALOX15_EXP_2: Arachidonate 15-lipoxygenase | Arachidonate + Oxygen => 15S-Hydroperoxyeicosatetraenoate | cytoplasm | 1.13.11.33 | Alox15 | -
ALOX5: Arachidonate 5-lipoxygenase | Arachidonate + Oxygen => 5(S)-Hydroperoxyeicosatetraenoic Acid | cytoplasm | 1.13.11.34 | Alox5 | -
ALOX52: Arachidonate 5-lipoxygenase | 5(S)-Hydroperoxyeicosatetraenoic Acid => Water + Leukotriene A4 | cytoplasm | 1.13.11.34 | Alox5 | -
LTA4H: Leukotriene A-4 hydrolase | Water + Leukotriene A4 => Leukotriene B4 | cytoplasm | 3.3.2.6 | Lta4h | -
RE3010C_EXP_1: Carbonyl Reductase (NADPH) | Leukotriene B4 + Nicotinamide Adenine Dinucleotide => 12-Oxo-Leukotriene B4 + Proton + Nicotinamide Adenine Dinucleotide - Reduced | cytoplasm | - | Cbr3 | -
RE3010C_REV_EXP_1: Carbonyl Reductase (NADPH) (reversible) | 12-Oxo-Leukotriene B4 + Proton + Nicotinamide Adenine Dinucleotide - Reduced => Leukotriene B4 + Nicotinamide Adenine Dinucleotide | cytoplasm | - | Cbr3 | -
RE3010C_EXP_2: Carbonyl Reductase (NADPH) | Leukotriene B4 + Nicotinamide Adenine Dinucleotide => 12-Oxo-Leukotriene B4 + Proton + Nicotinamide Adenine Dinucleotide - Reduced | cytoplasm | - | Cbr1 | -
RE3010C_REV_EXP_2: Carbonyl Reductase (NADPH) (reversible) | 12-Oxo-Leukotriene B4 + Proton + Nicotinamide Adenine Dinucleotide - Reduced => Leukotriene B4 + Nicotinamide Adenine Dinucleotide | cytoplasm | - | Cbr1 | -
RE3430C_1: RE3430C | 12-Oxo-Leukotriene B4 + Proton + Nicotinamide Adenine Dinucleotide - Reduced => 10,11-Dihydro-12-Oxo-Ltb4 + Nicotinamide Adenine Dinucleotide | cytoplasm | - | Cbr1 | -
RE3430C_1_REV: RE3430C (reversible) | 10,11-Dihydro-12-Oxo-Ltb4 + Nicotinamide Adenine Dinucleotide => 12-Oxo-Leukotriene B4 + Proton + Nicotinamide Adenine Dinucleotide - Reduced | cytoplasm | - | Cbr1 | -
RE3432C_EXP_1: Carbonyl Reductase (NADPH) | 10,11-Dihydro-12-Oxo-Ltb4 + Proton + Nicotinamide Adenine Dinucleotide Phosphate - Reduced => 10,11-Dihydro-Leukotriene B4 + Nicotinamide Adenine Dinucleotide Phosphate | cytoplasm | - | Cbr3 | -
RE3431C: RE3431 | 10,11-Dihydro-Leukotriene B4 => 10,11-Dihydro-12-Epi-Leukotriene B4 | cytoplasm | - | - | -
RE3431C_REV: RE3431 (reversible) | 10,11-Dihydro-12-Epi-Leukotriene B4 => 10,11-Dihydro-Leukotriene B4 | cytoplasm | - | - | -
RE3432C_REV_EXP_1: Carbonyl Reductase (NADPH) (reversible) | 10,11-Dihydro-Leukotriene B4 + Nicotinamide Adenine Dinucleotide Phosphate => 10,11-Dihydro-12-Oxo-Ltb4 + Proton + Nicotinamide Adenine Dinucleotide Phosphate - Reduced | cytoplasm | - | Cbr3 | -
RE3432C_EXP_2: Carbonyl Reductase (NADPH) | 10,11-Dihydro-12-Oxo-Ltb4 + Proton + Nicotinamide Adenine Dinucleotide Phosphate - Reduced => 10,11-Dihydro-Leukotriene B4 + Nicotinamide Adenine Dinucleotide Phosphate | cytoplasm | - | Cbr1 | -
RE3432C_REV_EXP_2: Carbonyl Reductase (NADPH) (reversible) | 10,11-Dihydro-Leukotriene B4 + Nicotinamide Adenine Dinucleotide Phosphate => 10,11-Dihydro-12-Oxo-Ltb4 + Proton + Nicotinamide Adenine Dinucleotide Phosphate - Reduced | cytoplasm | - | Cbr1 | -
RE3434C: Leukotriene-B4 20-Monooxygenase | 10,11-Dihydro-12-Epi-Leukotriene B4 + Proton + Nicotinamide Adenine Dinucleotide Phosphate - Reduced + Oxygen => 20-Oh-10,11-Dihydro-Leukotriene B4 + Water + Nicotinamide Adenine Dinucleotide Phosphate | cytoplasm | - | - | -
RE3436C: Leukotriene-B4 20-Monooxygenase | 20-Oh-10,11-Dihydro-Leukotriene B4 + Proton + Nicotinamide Adenine Dinucleotide Phosphate - Reduced + Oxygen => 10,11-Dihydro-20-Dihydroxy-Leukotriene B4 + Water + Nicotinamide Adenine Dinucleotide Phosphate | cytoplasm | - | - | -
RE3435C: Leukotriene-B4 20-Monooxygenase | 10,11-Dihydro-20-Dihydroxy-Leukotriene B4 + Proton + Nicotinamide Adenine Dinucleotide Phosphate - Reduced + Oxygen => 10,11-Dihydro-20-Trihydroxy-Leukotriene B4 + Water + Nicotinamide Adenine Dinucleotide Phosphate | cytoplasm | - | - | -
RE3437C: RE3437 | 10,11-Dihydro-20-Trihydroxy-Leukotriene B4 => 20-COOH-10,11-Dihydro-Leukotriene B4 + Water + Proton | cytoplasm | - | - | -
RE3437C_REV: RE3437 (reversible) | 20-COOH-10,11-Dihydro-Leukotriene B4 + Water + Proton => 10,11-Dihydro-20-Trihydroxy-Leukotriene B4 | cytoplasm | - | - | -
RE3597C_REV_EXP_1: Carbonyl Reductase (NADPH) (reversible) | 20-COOH-10,11-Dihydro-Leukotriene B4 + Nicotinamide Adenine Dinucleotide Phosphate => Proton + W-Carboxy Leukotriene B4 + Nicotinamide Adenine Dinucleotide Phosphate - Reduced | cytoplasm | - | Cbr3 | -
RE3012C_REV_EXP_1: Aldehyde Dehydrogenase (NAD+) (reversible) | 2 Proton + W-Carboxy Leukotriene B4 + Nicotinamide Adenine Dinucleotide - Reduced => 20-Oxo-Leukotriene B4 + Water + Nicotinamide Adenine Dinucleotide | cytoplasm | - | Aldh9a1 | -
RE3012C_EXP_1: Aldehyde Dehydrogenase (NAD+) | 20-Oxo-Leukotriene B4 + Water + Nicotinamide Adenine Dinucleotide => 2 Proton + W-Carboxy Leukotriene B4 + Nicotinamide Adenine Dinucleotide - Reduced | cytoplasm | - | Aldh9a1 | -
RE3012C_REV_EXP_2: Aldehyde Dehydrogenase (NAD+) (reversible) | 2 Proton + W-Carboxy Leukotriene B4 + Nicotinamide Adenine Dinucleotide - Reduced => 20-Oxo-Leukotriene B4 + Water + Nicotinamide Adenine Dinucleotide | cytoplasm | - | Aldh3a1 | -
RE3012C_EXP_2: Aldehyde Dehydrogenase (NAD+) | 20-Oxo-Leukotriene B4 + Water + Nicotinamide Adenine Dinucleotide => 2 Proton + W-Carboxy Leukotriene B4 + Nicotinamide Adenine Dinucleotide - Reduced | cytoplasm | - | Aldh3a1 | -
RE3597C_EXP_1: Carbonyl Reductase (NADPH) | Proton + W-Carboxy Leukotriene B4 + Nicotinamide Adenine Dinucleotide Phosphate - Reduced => 20-COOH-10,11-Dihydro-Leukotriene B4 + Nicotinamide Adenine Dinucleotide Phosphate | cytoplasm | - | Cbr3 | -
RE3597C_REV_EXP_2: Carbonyl Reductase (NADPH) (reversible) | 20-COOH-10,11-Dihydro-Leukotriene B4 + Nicotinamide Adenine Dinucleotide Phosphate => Proton + W-Carboxy Leukotriene B4 + Nicotinamide Adenine Dinucleotide Phosphate - Reduced | cytoplasm | - | Cbr1 | -
RE3597C_EXP_2: Carbonyl Reductase (NADPH) | Proton + W-Carboxy Leukotriene B4 + Nicotinamide Adenine Dinucleotide Phosphate - Reduced => 20-COOH-10,11-Dihydro-Leukotriene B4 + Nicotinamide Adenine Dinucleotide Phosphate | cytoplasm | - | Cbr1 | -
GGT6: Gamma-glutamyltransferase | L-Glutamate + Leukotriene E4 => Water + Leukotriene F4 | cytoplasm | 2.3.2.- | - | -
GGT6_REV: Gamma-glutamyltransferase (reversible) | Water + Leukotriene F4 => L-Glutamate + Leukotriene E4 | cytoplasm | 2.3.2.- | - | -
LTD4DP_REV: Leukotriene D4 dipeptidase (reversible) | Glycine + Leukotriene E4 => Water + Leukotriene D4 | cytoplasm | 3.4.14.6 | - | -
LTD4DP: Leukotriene D4 dipeptidase | Water + Leukotriene D4 => Glycine + Leukotriene E4 | cytoplasm | 3.4.14.6 | - | -
LTC4CP_REV: Leukotriene C4 carboxypeptidase (reversible) | Glycine + Leukotriene F4 => Water + Leukotriene C4 | cytoplasm | - | - | -
LTC4CP: Leukotriene C4 carboxypeptidase | Water + Leukotriene C4 => Glycine + Leukotriene F4 | cytoplasm | - | - | -
HMR_1317: HMR 1317 | 11-Dehydrothromboxane B2 + Proton + Nicotinamide Adenine Dinucleotide - Reduced => 9S,11,15S-Trihydroxy-Thromboxa-5Z,13E-Dien-1-Oic Acid + Nicotinamide Adenine Dinucleotide | cytoplasm | - | - | -
HMR_1317_REV: HMR 1317 (reversible) | 9S,11,15S-Trihydroxy-Thromboxa-5Z,13E-Dien-1-Oic Acid + Nicotinamide Adenine Dinucleotide => 11-Dehydrothromboxane B2 + Proton + Nicotinamide Adenine Dinucleotide - Reduced | cytoplasm | - | - | -
HMR_1318: HMR 1318 | 6-Oxo-Prostaglandin F1Alpha => Water + Prostaglandin I2 | cytoplasm | - | - | -
HMR_1318_REV: HMR 1318 (reversible) | Water + Prostaglandin I2 => 6-Oxo-Prostaglandin F1Alpha | cytoplasm | - | - | -
PGS_EXP_1: Prostaglandin G/H synthase | Arachidonate + Proton + Nicotinamide Adenine Dinucleotide Phosphate - Reduced + 2 Oxygen => Water + Nicotinamide Adenine Dinucleotide Phosphate + Prostaglandin H2 | cytoplasm | - | Ptgs2 | -
PGS_EXP_2: Prostaglandin G/H synthase | Arachidonate + Proton + Nicotinamide Adenine Dinucleotide Phosphate - Reduced + 2 Oxygen => Water + Nicotinamide Adenine Dinucleotide Phosphate + Prostaglandin H2 | cytoplasm | - | Ptgs1 | -
RE1978C: RE1978 | Anandamide + Water => Arachidonate + Ethanolamine | cytoplasm | - | - | -
RE1978C_REV: RE1978 (reversible) | Arachidonate + Ethanolamine => Anandamide + Water | cytoplasm | - | - | -
RE2078M: RE2078 | Prostaglandin E2 => Prostaglandin-A2 + Water | mitochondrion | - | - | -
RE2078M_REV: RE2078 (reversible) | Prostaglandin-A2 + Water => Prostaglandin E2 | mitochondrion | - | - | -
RE3010M: Carbonyl Reductase (NADPH) | Leukotriene B4 + Nicotinamide Adenine Dinucleotide => 12-Oxo-Leukotriene B4 + Proton + Nicotinamide Adenine Dinucleotide - Reduced | mitochondrion | - | Dhrs4 | -
RE3010M_REV: Carbonyl Reductase (NADPH) (reversible) | 12-Oxo-Leukotriene B4 + Proton + Nicotinamide Adenine Dinucleotide - Reduced => Leukotriene B4 + Nicotinamide Adenine Dinucleotide | mitochondrion | - | Dhrs4 | -
RE3430M: RE3430 | 12-Oxo-Leukotriene B4 + Proton + Nicotinamide Adenine Dinucleotide - Reduced => 10,11-Dihydro-12-Oxo-Ltb4 + Nicotinamide Adenine Dinucleotide | mitochondrion | - | - | -
RE3430M_REV: RE3430 (reversible) | 10,11-Dihydro-12-Oxo-Ltb4 + Nicotinamide Adenine Dinucleotide => 12-Oxo-Leukotriene B4 + Proton + Nicotinamide Adenine Dinucleotide - Reduced | mitochondrion | - | - | -
RE3432M: Carbonyl Reductase (NADPH) | 10,11-Dihydro-12-Oxo-Ltb4 + Proton + Nicotinamide Adenine Dinucleotide Phosphate - Reduced => 10,11-Dihydro-12-Epi-Leukotriene B4 + Nicotinamide Adenine Dinucleotide Phosphate | mitochondrion | - | Dhrs4 | -
RE3432M_REV: Carbonyl Reductase (NADPH) (reversible) | 10,11-Dihydro-12-Epi-Leukotriene B4 + Nicotinamide Adenine Dinucleotide Phosphate => 10,11-Dihydro-12-Oxo-Ltb4 + Proton + Nicotinamide Adenine Dinucleotide Phosphate - Reduced | mitochondrion | - | Dhrs4 | -
RE3010X: Carbonyl Reductase (NADPH) | Leukotriene B4 + Nicotinamide Adenine Dinucleotide => 12-Oxo-Leukotriene B4 + Proton + Nicotinamide Adenine Dinucleotide - Reduced | peroxisome | - | Dhrs4 | -
RE3010X_REV: Carbonyl Reductase (NADPH) (reversible) | 12-Oxo-Leukotriene B4 + Proton + Nicotinamide Adenine Dinucleotide - Reduced => Leukotriene B4 + Nicotinamide Adenine Dinucleotide | peroxisome | - | Dhrs4 | -
RE3430X: RE3430 | 12-Oxo-Leukotriene B4 + Proton + Nicotinamide Adenine Dinucleotide - Reduced => 10,11-Dihydro-12-Oxo-Ltb4 + Nicotinamide Adenine Dinucleotide | peroxisome | - | - | -
RE3430X_REV: RE3430 (reversible) | 10,11-Dihydro-12-Oxo-Ltb4 + Nicotinamide Adenine Dinucleotide => 12-Oxo-Leukotriene B4 + Proton + Nicotinamide Adenine Dinucleotide - Reduced | peroxisome | - | - | -
RE3432X: Carbonyl Reductase (NADPH) | 10,11-Dihydro-12-Oxo-Ltb4 + Proton + Nicotinamide Adenine Dinucleotide Phosphate - Reduced => 10,11-Dihydro-12-Epi-Leukotriene B4 + Nicotinamide Adenine Dinucleotide Phosphate | peroxisome | - | Dhrs4 | -
RE3432X_REV: Carbonyl Reductase (NADPH) (reversible) | 10,11-Dihydro-12-Epi-Leukotriene B4 + Nicotinamide Adenine Dinucleotide Phosphate => 10,11-Dihydro-12-Oxo-Ltb4 + Proton + Nicotinamide Adenine Dinucleotide Phosphate - Reduced | peroxisome | - | Dhrs4 | -
RE3011M: Alcohol Dehydrogenase | W-Hydroxyl Leukotriene B4 + Nicotinamide Adenine Dinucleotide => 20-Oxo-Leukotriene B4 + Proton + Nicotinamide Adenine Dinucleotide - Reduced | mitochondrion | - | Adhfe1 | -
RE3011M_REV: Alcohol Dehydrogenase (reversible) | 20-Oxo-Leukotriene B4 + Proton + Nicotinamide Adenine Dinucleotide - Reduced => W-Hydroxyl Leukotriene B4 + Nicotinamide Adenine Dinucleotide | mitochondrion | - | Adhfe1 | -
RE3012M_EXP_1: Aldehyde Dehydrogenase (NAD+) | 20-Oxo-Leukotriene B4 + Water + Nicotinamide Adenine Dinucleotide => 2 Proton + W-Carboxy Leukotriene B4 + Nicotinamide Adenine Dinucleotide - Reduced | mitochondrion | - | Aldh2 | -
RE3012M_REV_EXP_1: Aldehyde Dehydrogenase (NAD+) (reversible) | 2 Proton + W-Carboxy Leukotriene B4 + Nicotinamide Adenine Dinucleotide - Reduced => 20-Oxo-Leukotriene B4 + Water + Nicotinamide Adenine Dinucleotide | mitochondrion | - | Aldh2 | -
RE3012M_EXP_2: Aldehyde Dehydrogenase (NAD+) | 20-Oxo-Leukotriene B4 + Water + Nicotinamide Adenine Dinucleotide => 2 Proton + W-Carboxy Leukotriene B4 + Nicotinamide Adenine Dinucleotide - Reduced | mitochondrion | - | Aldh1b1 | -
RE3012M_REV_EXP_2: Aldehyde Dehydrogenase (NAD+) (reversible) | 2 Proton + W-Carboxy Leukotriene B4 + Nicotinamide Adenine Dinucleotide - Reduced => 20-Oxo-Leukotriene B4 + Water + Nicotinamide Adenine Dinucleotide | mitochondrion | - | Aldh1b1 | -
RE3012M_EXP_3: Aldehyde Dehydrogenase (NAD+) | 20-Oxo-Leukotriene B4 + Water + Nicotinamide Adenine Dinucleotide => 2 Proton + W-Carboxy Leukotriene B4 + Nicotinamide Adenine Dinucleotide - Reduced | mitochondrion | - | Aldh7a1 | -
RE3012M_REV_EXP_3: Aldehyde Dehydrogenase (NAD+) (reversible) | 2 Proton + W-Carboxy Leukotriene B4 + Nicotinamide Adenine Dinucleotide - Reduced => 20-Oxo-Leukotriene B4 + Water + Nicotinamide Adenine Dinucleotide | mitochondrion | - | Aldh7a1 | -
RE3597M: Carbonyl Reductase (NADPH) | Proton + W-Carboxy Leukotriene B4 + Nicotinamide Adenine Dinucleotide Phosphate - Reduced => 20-COOH-10,11-Dihydro-Leukotriene B4 + Nicotinamide Adenine Dinucleotide Phosphate | mitochondrion | - | Dhrs4 | -
RE3597M_REV: Carbonyl Reductase (NADPH) (reversible) | 20-COOH-10,11-Dihydro-Leukotriene B4 + Nicotinamide Adenine Dinucleotide Phosphate => Proton + W-Carboxy Leukotriene B4 + Nicotinamide Adenine Dinucleotide Phosphate - Reduced | mitochondrion | - | Dhrs4 | -
RE3307C_EXP_1: Carbonyl Reductase (NADPH) | 6-Trans-Leukotriene B4 (5S,12R-Dihydroxy-6E,8E,10E,14Z-Eicosatetraenoic Acid) + Nicotinamide Adenine Dinucleotide Phosphate => 5-Oxo-6-Trans-Leukotriene B4 + Proton + Nicotinamide Adenine Dinucleotide Phosphate - Reduced | cytoplasm | - | Cbr3 | -
RE3307C_REV_EXP_1: Carbonyl Reductase (NADPH) (reversible) | 5-Oxo-6-Trans-Leukotriene B4 + Proton + Nicotinamide Adenine Dinucleotide Phosphate - Reduced => 6-Trans-Leukotriene B4 (5S,12R-Dihydroxy-6E,8E,10E,14Z-Eicosatetraenoic Acid) + Nicotinamide Adenine Dinucleotide Phosphate | cytoplasm | - | Cbr3 | -
RE3307C_EXP_2: Carbonyl Reductase (NADPH) | 6-Trans-Leukotriene B4 (5S,12R-Dihydroxy-6E,8E,10E,14Z-Eicosatetraenoic Acid) + Nicotinamide Adenine Dinucleotide Phosphate => 5-Oxo-6-Trans-Leukotriene B4 + Proton + Nicotinamide Adenine Dinucleotide Phosphate - Reduced | cytoplasm | - | Cbr1 | -
RE3307C_REV_EXP_2: Carbonyl Reductase (NADPH) (reversible) | 5-Oxo-6-Trans-Leukotriene B4 + Proton + Nicotinamide Adenine Dinucleotide Phosphate - Reduced => 6-Trans-Leukotriene B4 (5S,12R-Dihydroxy-6E,8E,10E,14Z-Eicosatetraenoic Acid) + Nicotinamide Adenine Dinucleotide Phosphate | cytoplasm | - | Cbr1 | -
RE3477C1: NAD Dependent 11-Hydroxythromboxane B2 Dehydrogenase | Nicotinamide Adenine Dinucleotide + Thromboxane B2 => 11-Dehydrothromboxane B2 + Proton + Nicotinamide Adenine Dinucleotide - Reduced | cytoplasm | - | - | -
RE3496C: Prostaglandin-E Synthase | Prostaglandin H3 => Prostaglandin-E3 | cytoplasm | - | - | -
RE3496C_REV: Prostaglandin-E Synthase (reversible) | Prostaglandin-E3 => Prostaglandin H3 | cytoplasm | - | - | -
RE3556C: RE3556 | Prostaglandin-A1 => Prostaglandin-C1 | cytoplasm | 5.3.3.9 | - | -
RE3556C_REV: RE3556 (reversible) | Prostaglandin-C1 => Prostaglandin-A1 | cytoplasm | 5.3.3.9 | - | -
RE3568C_REV: RE3568 (reversible) | Prostaglandin-A1 + Water => Prostaglandin E1 | cytoplasm | - | - | -
RE3568C: RE3568 | Prostaglandin E1 => Prostaglandin-A1 + Water | cytoplasm | - | - | -
RE3587C_REV: Prostaglandin-E Synthase (reversible) | Prostaglandin E1 => Prostaglandin H1 | cytoplasm | - | - | -
RE3587C: Prostaglandin-E Synthase | Prostaglandin H1 => Prostaglandin E1 | cytoplasm | - | - | -
RE3565C: Prostaglandin-A1 Delta-Isomerase | Prostaglandin-C1 => Prostaglandin-B1 | cytoplasm | - | - | -
RE3565C_REV: Prostaglandin-A1 Delta-Isomerase (reversible) | Prostaglandin-B1 => Prostaglandin-C1 | cytoplasm | - | - | -
RE3597X: Carbonyl Reductase (NADPH) | Proton + W-Carboxy Leukotriene B4 + Nicotinamide Adenine Dinucleotide Phosphate - Reduced => 20-COOH-10,11-Dihydro-Leukotriene B4 + Nicotinamide Adenine Dinucleotide Phosphate | peroxisome | - | Dhrs4 | -
RE3597X_REV: Carbonyl Reductase (NADPH) (reversible) | 20-COOH-10,11-Dihydro-Leukotriene B4 + Nicotinamide Adenine Dinucleotide Phosphate => Proton + W-Carboxy Leukotriene B4 + Nicotinamide Adenine Dinucleotide Phosphate - Reduced | peroxisome | - | Dhrs4 | -
TXB2c: Formation of Thromboxane B2 | Water + Thromboxane A2 => Thromboxane B2 | cytoplasm | - | - | -
TXB2c_REV: Formation of Thromboxane B2 (reversible) | Thromboxane B2 => Water + Thromboxane A2 | cytoplasm | - | - | -